# Selenocompound metabolism - Escherichia coli BL21-Gold(DE3)pLysS AG
KEGG pathway ebd00450
Organism: Escherichia coli BL21-Gold(DE3)pLysS AG (Prokaryotes > Bacteria > Enterobacteria > Escherichia)
Projected from a reference pathway through KEGG orthologs, so not all of it need apply to this organism.
Class: Metabolism > Metabolism of other amino acids

Reactions:
L-Selenocysteine => L-Alanine + Hydrogen selenide. L-Selenocysteine + Reduced acceptor <=> Hydrogen selenide + L-Alanine + Acceptor (R03599, EC 4.4.1.16). Catalysed by cysteine desulfurase / selenocysteine lyase: ECBD_1965.
Hydrogen selenide => Selenophosphoric acid. ATP + Hydrogen selenide + H2O <=> AMP + Selenophosphoric acid + Orthophosphate (R03595, EC 2.7.9.3). Catalysed by selenide, water dikinase: ECBD_1880.
L-Seryl-tRNA(Sec) + Selenophosphoric acid => L-Selenocysteinyl-tRNA(Sec). L-Seryl-tRNA(Sec) + Selenophosphoric acid <=> L-Selenocysteinyl-tRNA(Sec) + Orthophosphate (R08219, EC 2.9.1.1). Catalysed by L-seryl-tRNA(Ser) seleniumtransferase: ECBD_0139.
Selenate => Adenylyl selenate. ATP + Selenate <=> Diphosphate + Adenylyl selenate (R04929, EC 2.7.7.4). Catalysed by sulfate adenylyltransferase subunit 1: ECBD_0973; sulfate adenylyltransferase subunit 2: ECBD_0972.
L-Selenocysteine => L-Selenocystathionine. O-Phosphorylhomoserine + L-Selenocysteine <=> L-Selenocystathionine + Orthophosphate (R04944, EC 2.5.1.48). Catalysed by cystathionine gamma-synthase: ECBD_4084.
L-Selenocystathionine => Selenohomocysteine. L-Selenocystathionine + H2O <=> Selenohomocysteine + Ammonia + Pyruvate (R04941, EC 4.4.1.13). Catalysed by cysteine-S-conjugate beta-lyase: ECBD_0732; cysteine-S-conjugate beta-lyase: ECBD_2023.
Selenohomocysteine => L-Selenomethionine. Selenohomocysteine + 5-Methyltetrahydropteroyltri-L-glutamate <=> L-Selenomethionine + Tetrahydropteroyltri-L-glutamate (R09365, EC 2.1.1.13, 2.1.1.14). Catalysed by 5-methyltetrahydrofolate--homocysteine methyltransferase: ECBD_4018; 5-methyltetrahydropteroyltriglutamate--homocysteine methyltransferase: ECBD_4209.
L-Selenomethionine => Selenomethionyl-tRNA(Met). ATP + L-Selenomethionine + tRNA(Met) <=> AMP + Diphosphate + Selenomethionyl-tRNA(Met) (R04773, EC 6.1.1.10). Catalysed by methionyl-tRNA synthetase: ECBD_1544.
L-Selenocysteine => L-Selenocystathionine. O-Succinyl-L-homoserine + L-Selenocysteine <=> L-Selenocystathionine + Succinate (R04946, EC 2.5.1.48). Catalysed by cystathionine gamma-synthase: ECBD_4084.
Selenate => Selenite. Selenite + H2O + Ferricytochrome c <=> Selenate + Ferrocytochrome c (R07229, EC 1.97.1.9). Catalysed by Tat-targeted selenate reductase subunit YnfE: ECBD_2059; Tat-targeted selenate reductase subunit YnfF: ECBD_2058; putative selenate reductase: ECBD_0859; putative selenate reductase molybdopterin-binding subunit: ECBD_0856; putative selenate reductase FAD-binding subunit: ECBD_0857.
Selenite => Hydrogen selenide. Hydrogen selenide + 3 NADP+ + 3 H2O <=> Selenite + 3 NADPH + 5 H+ (R03596, EC 1.8.1.9). Catalysed by thioredoxin reductase (NADPH): ECBD_2707.
Methylselenic acid => Methaneselenol. 2 NADPH + 2 H+ + Methylselenic acid <=> 2 NADP+ + 2 H2O + Methaneselenol (R09372, EC 1.8.1.9). Catalysed by thioredoxin reductase (NADPH): ECBD_2707.
